One subsystem of SRR9206143.asm1 (Gibbons-Lab/2021_microbiome_course_data), a genome-scale metabolic model of an organism or community that the file does not name: 17 reactions and 27 genes.
The model file names no subsystems; reactions are grouped by the subsystem or pathway that their identifiers have in BiGG, VMH, KEGG or MetaCyc, so a group may be only a fragment of its pathway.

1. 3-sulfino-alanine transaminase (irreversible), EC 2.6.1.1
   3-Sulfino-L-alanine + 2-Oxoglutarate + H+ ⇌ 3-Sulfinopyruvate + L-Glutamate  (cytosol)
   Genes: k141_117_31 or k141_128_7

2. Alanyl aminopeptidase (cys-gly), EC 3.4.11.1, 3.4.11.2, 3.4.11.23, 3.4.13.-, 3.4.13.18
   Cys Gly + H2O → L-Cysteine + Glycine  (cytosol)
   Genes: k141_119_119 or k141_67_106 or k141_91_25 or (k141_118_33 and k141_137_23)

3. Cysteine Desulfhydrase, EC 4.4.1.1, 4.4.1.28, 4.4.1.8
   L-Cysteine + H2O → Hydrogen sulfide + Ammonium + Pyruvate  (cytosol)
   Genes: k141_117_51 or k141_128_20 or k141_22_70 or k141_48_68 or k141_73_48

4. Cysteine synthase, EC 2.5.1.47, 2.5.1.65
   O-Acetyl-L-serine + Hydrogen sulfide → Acetate + L-Cysteine + H+  (cytosol)
   Genes: k141_117_51 or k141_72_20 or k141_84_22

5. Cysteine desulfurase
   L-Cysteine ⇌ L-Alanine + Sulfur  (cytosol)
   Genes: k141_65_26

6. Cysteine transaminase, EC 2.6.1.1, 2.6.1.3
   2-Oxoglutarate + L-Cysteine → L-Glutamate + Mercaptopyruvate  (cytosol)
   Genes: k141_117_31 or k141_128_7 or k141_18_186

7. Cysteine synthase, EC 2.5.1.47, 2.5.1.65
   O-Acetyl-L-serine + Hydrogen sulfide → Acetate + L-Cysteine + H+  (cytosol)
   Genes: k141_72_20

8. ASPA2
   3-Sulfino-L-alanine + 2-Oxoglutarate + H+ → 3-Sulfinopyruvate + L-Glutamate  (cytosol)
   Genes: k141_117_31

9. Sulfate adenyltransferase, EC 2.7.7.4
   ATP + GTP + H2O + Sulfate → Adenosine 5'-phosphosulfate + GDP + Phosphate + Diphosphate  (cytosol)
   Genes: k141_110_81 and k141_110_82

10. Adenylyl-sulfate kinase, EC 2.7.1.25
   Adenosine 5'-phosphosulfate + ATP → ADP + H+ + 3'-Phosphoadenylyl sulfate  (cytosol)
   Genes: k141_110_80 or k141_110_82 or (k141_110_81 and k141_110_82)

11. Phosphoadenylyl-sulfate reductase (thioredoxin), EC 1.8.4.8
   3'-Phosphoadenylyl sulfate + Reduced thioredoxin → 2 H+ + Adenosine 3',5'-bisphosphate + Sulfite + Oxidized thioredoxin  (cytosol)
   Genes: k141_36_20 or k141_37_45 or k141_70_71

12. 3',5'-bisphosphate nucleotidase, EC 3.1.3.7, 3.1.3.97
   H2O + Adenosine 3',5'-bisphosphate → AMP + Phosphate  (cytosol)
   Genes: k141_110_78

13. Sulfite reductase (NADPH2), EC 1.8.1.2
   5 H+ + 3 NADPH + Sulfite → 3 H2O + Hydrogen sulfide + 3 NADP+  (cytosol)
   Genes: k141_119_237 or k141_4_9

14. Serine O-acetyltransferase, EC 2.3.1.30
   Acetyl-CoA + L-Serine ⇌ O-Acetyl-L-serine + CoA  (cytosol)
   Genes: k141_77_51

15. Cysteine synthase  Thiosulfate, EC 2.5.1.47, 2.5.1.49, 4.2.99.8
   O-Acetyl-L-serine + Reduced thioredoxin + Thiosulfate → Acetate + L-Cysteine + H+ + Sulfite + Oxidized thioredoxin  (cytosol)
   Genes: k141_117_51 or k141_72_20

16. O-acetyl-L-serine sulfhydrylase, EC 2.5.1.47
   O-Acetyl-L-serine + Thiosulfate → Acetate + S-Sulfo-L-cysteine  (cytosol)
   Genes: k141_67_19 or k141_72_20 or k141_84_22

17. S-sulfo-L-cysteine sulfite lyase
   2 Reduced glutathione + S-Sulfo-L-cysteine → L-Cysteine + Oxidized glutathione + H+ + Sulfite  (cytosol)

Subsystem: Cysteine Metabolism